SRR9274583.asm1 (Gibbons-Lab/2021_microbiome_course_data): Fatty acid activation
Organism: an organism or community that the file does not name
7 reactions and 7 genes.
The model file names no subsystems; reactions are grouped by the subsystem or pathway that their identifiers have in BiGG, VMH, KEGG or MetaCyc, so a group may be only a fragment of its pathway.

1. Fatty acid  CoA ligase  hexadecanoate, EC 6.2.1.3
   ATP + CoA + Hexadecanoate (n-C16:0) -> AMP + Palmitoyl-CoA (n-C16:0CoA) + Diphosphate  (cytosol)
   Genes: k141_10_39 or k141_14_24 or k141_48_106 or k141_48_180 or k141_73_47 or k141_73_52

2. Fatty acid  CoA ligase  hexadecenoate
   ATP + CoA + Hexadecenoate (n-C16:1) -> AMP + Hexadecenoyl-CoA (n-C16:1CoA) + Diphosphate  (cytosol)
   Genes: k141_10_39 or k141_14_24 or k141_48_106 or k141_48_180 or k141_73_47 or k141_73_52

3. Fatty acid  CoA ligase  octadecanoate, EC 6.2.1.3
   ATP + CoA + Octadecanoate (n-C18:0) -> AMP + Diphosphate + Stearoyl-CoA (n-C18:0CoA)  (cytosol)
   Genes: k141_10_39 or k141_14_24 or k141_48_106 or k141_48_180 or k141_73_47 or k141_73_52

4. Fatty acid  CoA ligase  octadecenoate
   ATP + CoA + Octadecenoate (n-C18:1) -> AMP + Octadecenoyl-CoA (n-C18:1CoA) + Diphosphate  (cytosol)
   Genes: k141_10_39 or k141_14_24 or k141_39_83 or k141_48_106 or k141_48_180 or k141_73_47 or k141_73_52

5. Fatty-acid--CoA ligase
   ATP + CoA + Vaccenic acid -> AMP + Diphosphate + Vaccenyl coenzyme A  (cytosol)
   Genes: k141_48_106 or k141_48_180 or k141_73_47 or k141_73_52

6. Linoleic acid:CoA ligase (AMP-forming), EC 6.2.1.3
   ATP + CoA + Linoleic acid (all cis C18:2) n-6 -> AMP + Linoleic coenzyme A + Diphosphate  (cytosol)
   Genes: k141_10_39 or k141_14_24 or k141_48_106 or k141_48_180 or k141_73_47 or k141_73_52

7. Fatty-acid--CoA ligase (octanoate), EC 6.2.1.3
   ATP + CoA + Octanoate (n-C8:0) -> AMP + Octanoyl-CoA (n-C8:0CoA) + Diphosphate  (cytosol)
   Genes: k141_10_39 or k141_14_24 or k141_48_106 or k141_48_180 or k141_73_47 or k141_73_52